2016_01_18_meoh_models (marichards/methanococcus): Biotin Biosynthesis
Organism: an organism or community that the file does not name
4 reactions and 4 genes.

- H+ + CoA + ATP + Pimelate → PPi + AMP + Pimeloyl-CoA in the cytosol. 6-Carboxyhyxanoate:CoA ligase (AMP-forming) (EC 6.2.1.14), encoded by mmp1575.
- S-Adenosyl-L-methionine + 8-Amino-7-oxononanoate ⇌ 7-8-Diaminononanoate + S-Adenosyl-4-methylthio-2-oxobutanoate in the cytosol. S-Adenosyl-L-methionine:8-amino-7-oxononanoate aminotransferase (EC 2.6.1.62), encoded by mmp0865.
- CO2 + ATP + 7-8-Diaminononanoate → 3 H+ + Phosphate + ADP + Dethiobiotin in the cytosol. 7,8-Diaminononanoate:carbon-dioxide cyclo-ligase (EC 6.3.3.3), encoded by mmp1573.
- S-Adenosyl-L-methionine + Dethiobiotin + S → H+ + L-Methionine + 5'-Deoxyadenosine + BIOT in the cytosol. Biotin synthase (EC 2.8.1.6), encoded by mmp1238.

Genes: mmp1575, mmp1238, mmp1573, mmp0865